Path2Models BMID000000141447: Lysine biosynthesis
Organism: Clostridium acetobutylicum (strain ATCC 824 / DSM 792 / JCM 1419 / LMG 5710 / VKM B-1787)
18 reactions and 36 genes.
The model assigns no subsystems; reactions are grouped by the KEGG pathway of their KEGG reaction, so a group may be only a fragment of its pathway. Arrows are two-way because the pipeline did not curate directions.

1. ATP:L-aspartate 4-phosphotransferase (MNXR861_i), EC 2.7.2.4
   ATP + L-aspartate(1-) <-> 4-phosphonato-L-aspartic acid(2-) + ADP  (intracellular)
   Genes: CA_C0278 or CA_C1810 or MetaCyc_GJIH_308_MONOMER or MetaCyc_GJIH_1859_MONOMER

2. L-Aspartate-4-semialdehyde:NADP+ oxidoreductase (phosphorylating) (MNXR832_i), EC 1.2.1.11
   H(+) + 4-phosphonato-L-aspartic acid(2-) + NADPH <-> L-aspartate 4-semialdehyde + NADP(+) + phosphate  (intracellular)
   Genes: CA_C0022 or CA_C0568 or MetaCyc_GJIH_27_MONOMER or MetaCyc_GJIH_609_MONOMER

3. L-Homoserine:NAD+ oxidoreductase (MNXR3044_i), EC 1.1.1.3
   H(+) + NADH(2-) + L-aspartate 4-semialdehyde <-> L-homoserine zwitterion + NAD(+)  (intracellular)
   Genes: CA_C0998

4. L-homoserine:NADP+ oxidoreductase (MNXR3045_i), EC 1.1.1.3
   H(+) + L-aspartate 4-semialdehyde + NADPH <-> L-homoserine zwitterion + NADP(+)  (intracellular)
   Genes: CA_C0998 or MetaCyc_GJIH_1045_MONOMER

5. 2,3,4,5-Tetrahydrodipicolinate:NADP+ oxidoreductase (MNXR1556_i), EC 1.3.1.26
   H(+) + NADPH + (S)-2,3-dihydrodipicolinate <-> (S)-2,3,4,5-tetrahydrodipicolinate(2-) + NADP(+)  (intracellular)
   Genes: CA_C2379

6. 2,3,4,5-Tetrahydrodipicolinate:NAD+ oxidoreductase (MNXR15595_i), EC 1.3.1.26
   H(+) + NADH(2-) + (S)-2,3-dihydrodipicolinate <-> (S)-2,3,4,5-tetrahydrodipicolinate(2-) + NAD(+)  (intracellular)
   Genes: CA_C2379

7. Succinyl-CoA:2,3,4,5-tetrahydropyridine-2,6-dicarboxylate N-succinyltransferase (MNXR5036_i), EC 2.3.1.117
   H2O + (S)-2,3,4,5-tetrahydrodipicolinate(2-) + succinyl-CoA(5-) <-> CoA + L-2-succinylamino-6-oxoheptanedioate(3-)  (intracellular)
   Genes: CA_C2381

8. N-Succinyl-L-2,6-diaminoheptanedioate:2-oxoglutarate amino-transferase (MNXR32377_i), EC 2.6.1.17
   L-2-succinylamino-6-oxoheptanedioate(3-) + L-glutamate <-> N-(3-carboxylatopropionyl)-LL-2,6-diaminopimelate(2-) + 2-oxoglutarate  (intracellular)
   Genes: CA_C2380 or CA_C2388 or MetaCyc_GJIH_2442_MONOMER

9. R04467 (MNXR36038_i), EC 2.6.1.-
   (S)-2-acetamido-6-oxopimelate(2-) + L-glutamate <-> N-acetyl-LL-2,6-diaminopimelate(1-) + 2-oxoglutarate  (intracellular)
   Genes: CA_C0375

10. acetyl-CoA:2-oxoglutarate C-acetyltransferase (thioester-hydrolysing, carboxymethyl forming) (MNXR2925_i), EC 2.3.3.14, 4.1.3.21
   H2O + 2-oxoglutarate + acetyl-CoA(4-) <-> H(+) + (2R)-homocitrate + CoA  (intracellular)
   Genes: CA_C0260 or CA_C0261 or MetaCyc_GJIH_287_MONOMER

11. 2-Hydroxybutane-1,2,4-tricarboxylate hydro-lyase (MNXR3441_i), EC 4.2.1.114, 4.2.1.36, 4.2.1.79
   H2O + but-1-ene-1,2,4-tricarboxylate <-> (2R)-homocitrate  (intracellular)
   Genes: CA_C0971

12. N-Succinyl-LL-2,6-diaminoheptanedioate amidohydrolase (MNXR4792_i), EC 3.5.1.18
   succinate(2-) + (2S,6S)-2,6-diaminopimelic acid dizwitterion <-> N-(3-carboxylatopropionyl)-LL-2,6-diaminopimelate(2-) + H2O  (intracellular)
   Genes: CA_C2723

13. R04336 (MNXR15641_i), EC 3.5.99.-
   H(+) + H2O + (S)-2,3,4,5-tetrahydrodipicolinate(2-) <-> (S)-2-amino-6-oxopimelate  (intracellular)

14. L-aspartate-4-semialdehyde hydro-lyase [adding pyruvate and cyclizing; (2S,4S)-4-hydroxy-2,3,4,5-tetrahydrodipicolinate-forming] (MNXR61396_i), EC 4.3.3.-, 4.3.3.7
   pyruvate + L-aspartate 4-semialdehyde <-> H(+) + H2O + (4S)-4-hydroxy-2,3,4,5-tetrahydro-(2S)-dipicolinate  (intracellular)
   Genes: CA_C2378 or CA_C3600 or MetaCyc_GJIH_2432_MONOMER or MetaCyc_GJIH_3705_MONOMER

15. UDP-N-acetylmuramoyl-L-alanyl-D-glutamyl-meso-2,6-diaminoheptanedioate:D-alanyl-D-alanine ligase(ADP-forming) (MNXR5251_i), EC 6.3.2.10, 6.3.2.15
   H(+) + UDP-N-acetylmuramoyl-L-alanyl-D-glutamyl-6-carboxy-L-lysyl-D-alanyl-D-alanine + ADP + phosphate <-> UDP-N-acetylmuramoyl-L-alanyl-D-gamma-glutamyl-meso-2,6-diaminoheptanedioate(4-) + ATP + D-alanyl-D-alanine  (intracellular)
   Genes: CA_C2128 or MetaCyc_GJIH_2177_MONOMER

16. UDP-N-acetylmuramoyl-L-alanyl-D-glutamate:(L)-meso-2,6-diaminoheptanedioate gamma-ligase (ADP-forming) (MNXR5186_i), EC 6.3.2.13
   H(+) + UDP-N-acetylmuramoyl-L-alanyl-D-gamma-glutamyl-meso-2,6-diaminoheptanedioate(4-) + ADP + phosphate <-> ATP + meso-2,6-diaminopimelic acid dizwitterion + UDP-N-acetylmuramoyl-L-alanyl-D-glutamate(4-)  (intracellular)
   Genes: CA_C2129 or CA_C2819 or MetaCyc_GJIH_1005_MONOMER or MetaCyc_GJIH_2898_MONOMER or MetaCyc_GJIH_2178_MONOMER

17. LL-2,6-Diaminoheptanedioate 2-epimerase (MNXR1432_i), EC 5.1.1.7
   (2S,6S)-2,6-diaminopimelic acid dizwitterion <-> meso-2,6-diaminopimelic acid dizwitterion  (intracellular)
   Genes: CA_C2624 or MetaCyc_GJIH_2679_MONOMER

18. meso-2,6-diaminoheptanedioate carboxy-lyase (L-lysine-forming) (MNXR1430_i), EC 4.1.1.20
   H(+) + meso-2,6-diaminopimelic acid dizwitterion <-> CO(2) + L-lysinium(1+)  (intracellular)
   Genes: CA_C0608 or MetaCyc_GJIH_649_MONOMER